AGORA 1.03 Plesiomonas shigelloides 302-73: Glycolysis/gluconeogenesis
Organism: Plesiomonas shigelloides 302-73
33 reactions and 37 genes.

1. 6-phospho-beta-glucosidase (6PHBG), EC 3.2.1.86
   Water + Salicin 6-phosphate -> 2-(Hydroxymethyl)phenol + D-Glucose 6-phosphate  (cytosol)
   Genes: g.31988.CDS.3116

2. alpha-D-Glucose 6-phosphate ketol-isomerase (G6PI), EC 5.1.3.15, 5.3.1.9
   D-Glucose 6-phosphate <-> beta-D-glucose 6-phosphate  (cytosol)
   Genes: g.31988.CDS.3013

3. beta-D-Glucose 6-phosphate ketol-isomerase (G6PI3), EC 5.3.1.9
   beta-D-glucose 6-phosphate <-> D-Fructose 6-phosphate  (cytosol)
   Genes: g.31988.CDS.3013

4. Phosphofructokinase (PFK), EC 2.7.1.11
   ATP + D-Fructose 6-phosphate -> ADP + D-Fructose 1,6-bisphosphate + proton  (cytosol)
   Genes: 1315976.3.peg.1763 or 1315976.3.peg.3154

5. Fructose-Bisphosphate Aldolase (FBA), EC 4.1.2.13
   D-Fructose 1,6-bisphosphate <-> Dihydroxyacetone phosphate + Glyceraldehyde 3-phosphate  (cytosol)
   Genes: 1315976.3.peg.2677

6. Triose-Phosphate Isomerase (TPI), EC 5.3.1.1
   Dihydroxyacetone phosphate <-> Glyceraldehyde 3-phosphate  (cytosol)
   Genes: 1315976.3.peg.3153

7. Glyceraldehyde-3-Phosphate Dehydrogenase (GAPD), EC 1.2.1.12, 1.2.1.59
   Glyceraldehyde 3-phosphate + Nicotinamide adenine dinucleotide + hydrogenphosphate <-> 3-Phospho-D-glyceroyl phosphate + proton + Nicotinamide adenine dinucleotide - reduced  (cytosol)
   Genes: 1315976.3.peg.2413

8. Acylphosphatase (ACYP), EC 3.6.1.7
   3-Phospho-D-glyceroyl phosphate + Water -> 3-Phospho-D-glycerate + proton + hydrogenphosphate  (cytosol)
   Genes: g.31988.CDS.674

9. Phosphoglycerate Kinase (PGK), EC 2.7.2.3
   3-Phospho-D-glycerate + ATP <-> 3-Phospho-D-glyceroyl phosphate + ADP  (cytosol)
   Genes: 1315976.3.peg.2679

10. D-Glyceraldehyde-3-phosphate:NADP+ oxidoreductase(phosphorylating) (GAPD_NADP)
   Glyceraldehyde 3-phosphate + Nicotinamide adenine dinucleotide phosphate + hydrogenphosphate <-> 3-Phospho-D-glyceroyl phosphate + proton + Nicotinamide adenine dinucleotide phosphate - reduced  (cytosol)
   Genes: g.31988.CDS.609

11. Phosphoglycerate Mutase (PGM), EC 5.4.2.1, 5.4.2.11, 5.4.2.12
   D-Glycerate 2-phosphate <-> 3-Phospho-D-glycerate  (cytosol)
   Genes: 1315976.3.peg.3165 or 1315976.3.peg.819

12. Fructose-Bisphosphatase (FBP), EC 3.1.3.11
   D-Fructose 1,6-bisphosphate + Water -> D-Fructose 6-phosphate + hydrogenphosphate  (cytosol)
   Genes: 1315976.3.peg.2995 or 1315976.3.peg.3146

13. Glucose-6-Phosphate Isomerase (PGI), EC 5.3.1.9
   D-Glucose 6-phosphate <-> D-Fructose 6-phosphate  (cytosol)
   Genes: 1315976.3.peg.3022

14. Phosphoglucomutase (PGMT), EC 5.4.2.2, 5.4.2.5, 5.4.2.8
   D-Glucose 1-phosphate <-> D-Glucose 6-phosphate  (cytosol)
   Genes: g.31988.CDS.2199

15. Salicin 6 phosphate glucohydrolase (6PHBG2)
   Water + Salicin 6-phosphate -> 2-(Hydroxymethyl)phenol + beta-D-glucose 6-phosphate  (cytosol)
   Genes: g.31988.CDS.3116 or g.31988.CDS.3116

16. Arbutin 6-phosphate glucohydrolase (AB6PGH), EC 3.2.1.86
   Arbutin 6-phosphate + Water -> D-Glucose 6-phosphate + Hydroquinone  (cytosol)
   Genes: g.31988.CDS.3116

17. Arbutin 6-phosphate glucohydrolase (AB6PGH2)
   Arbutin 6-phosphate + Water -> beta-D-glucose 6-phosphate + Hydroquinone  (cytosol)
   Genes: g.31988.CDS.3116 or g.31988.CDS.3116

18. alcohol dehydrogenase (ethanol) (ALCD2x), EC 1.1.1.1, 1.1.1.71
   ethanol + Nicotinamide adenine dinucleotide <-> acetaldehyde + proton + Nicotinamide adenine dinucleotide - reduced  (cytosol)
   Genes: (g.31988.CDS.315 or g.31988.CDS.1828) or (g.31988.CDS.315 or g.31988.CDS.1828)

19. Aldehyde Dehydrogenase (Acetaldehyde, NAD) (ALDD2x), EC 1.2.1.3, 1.2.1.5
   acetaldehyde + Water + Nicotinamide adenine dinucleotide -> acetate + 2 proton + Nicotinamide adenine dinucleotide - reduced  (cytosol)
   Genes: g.31988.CDS.2399

20. Acetyl Coenzyme A Synthetase (ACS), EC 6.2.1.1
   acetate + ATP + Coenzyme A -> Acetyl-CoA + AMP + Diphosphate  (cytosol)
   Genes: 1315976.3.peg.1933

21. pyruvate dehydrogenase (dihydrolipoamide) reversible (PDHbr), EC 2.3.1.12, 2.3.1.168
   S-Acetyldihydrolipoamide + Coenzyme A <-> Acetyl-CoA + dihydrolipoamide  (cytosol)
   Genes: g.31988.CDS.1416

22. pyruvate dehydrogenase (dihydrolipoamide dehydrogenase) (PDHc)
   dihydrolipoamide + Nicotinamide adenine dinucleotide -> proton + lipoamide + Nicotinamide adenine dinucleotide - reduced  (cytosol)
   Genes: g.31988.CDS.2964 or g.31988.CDS.1593

23. pyruvate dehydrogenase (lipoamide) (PDHa), EC 1.2.4.1
   proton + lipoamide + pyruvate -> S-Acetyldihydrolipoamide + carbon dioxide  (cytosol)

24. Thiamin diphosphate carboxylase (THMPPC)
   acetaldehyde + Thiamine diphosphate <-> Hydroxy ethyl Thiamin diphosphate  (cytosol)
   Genes: g.31988.CDS.539 or g.31988.CDS.539

25. 6-phospho-beta-glucosidase (BGLA1)
   6-Phospho-beta-D-glucosyl-(1,4)-D-glucose + Water -> D-Glucose 6-phosphate + D-glucose  (cytosol)
   Genes: g.31988.CDS.3116 or g.31988.CDS.3116

26. aldose 1-epimerase (glucose), reversible (GALM1r)
   beta D-glucose <-> D-glucose  (cytosol)
   Genes: g.31988.CDS.1783 or g.31988.CDS.1617

27. Hexokinase (D-Glucose:ATP) (HEX1), EC 2.7.1.1, 2.7.1.2
   ATP + D-glucose -> ADP + D-Glucose 6-phosphate + proton  (cytosol)

28. Enolase (ENO), EC 4.2.1.11
   D-Glycerate 2-phosphate <-> Water + Phosphoenolpyruvate  (cytosol)
   Genes: 1315976.3.peg.2632

29. Pyruvate Kinase (PYK), EC 2.7.1.40
   ADP + proton + Phosphoenolpyruvate -> ATP + pyruvate  (cytosol)
   Genes: g.31988.CDS.1325 or g.31988.CDS.2136 or g.31988.CDS.2572

30. phosphoenolpyruvate synthase (PPS), EC 2.7.9.2
   ATP + Water + pyruvate -> AMP + 2 proton + Phosphoenolpyruvate + hydrogenphosphate  (cytosol)
   Genes: g.31988.CDS.1928

31. fructose-1-phosphate kinase (FRUK), EC 2.7.1.56
   ATP + D-Fructose 1-phosphate -> ADP + D-Fructose 1,6-bisphosphate + proton  (cytosol)
   Genes: 1315976.3.peg.2077

32. Phosphoenolpyruvate Carboxykinase (GTP) (PEPCK)
   GTP + Oxaloacetate -> carbon dioxide + GDP + Phosphoenolpyruvate  (cytosol)
   Genes: g.31988.CDS.3276

33. Phosphofructokinase (PFK_2), EC 2.7.1.11, 2.7.1.144, 2.7.1.56
   ATP + D-Tagatose 6-phosphate -> ADP + proton + D-Tagatose 1,6-biphosphate  (cytosol)
   Genes: (g.31988.CDS.2436 and unknown gene) or g.31988.CDS.2993 or (g.31988.CDS.1659 or g.31988.CDS.1088)